Arginine and proline metabolism in Homo sapiens
Subsystem of blankName (saracardoso/Metabolic_Models), a genome-scale metabolic model of Homo sapiens. It holds 65 reactions and 53 genes.

- citrulline + H+ + Pi → carbamoyl-phosphate + ornithine in the mitochondria. MAR03809 (EC 2.1.3.3), encoded by OTC. PMID 12788037, 893420. Closed in the default model.
- AKG + ornithine ⇌ glutamate + L-glutamate 5-semialdehyde in the mitochondria. MAR03807 (EC 2.6.1.13), encoded by OAT. PMID 11465067, 3816496, 6819292.
- glutamate + 2 H+ + NADH ⇌ H2O + L-glutamate 5-semialdehyde + NAD+ in the mitochondria. MAR03806 (EC 1.5.1.12), encoded by ALDH4A1. PMID 1286669, 2211729.
- 1-pyrroline-5-carboxylate + H+ + H2O ⇌ L-glutamate 5-semialdehyde in the mitochondria. MAR03820 (EC 1.5.1.12), encoded by ALDH4A1. PMID 1286669, 2211729, 8621661.
- ATP + glutamate → ADP + glutamyl-5-phosphate in the mitochondria. MAR03895 (EC 2.7.2.11), encoded by ALDH18A1. PMID 10736367, 8761662. Closed in the default model.
- glutamyl-5-phosphate + H+ + NADPH → L-glutamate 5-semialdehyde + NADP+ + Pi in the mitochondria. MAR03897 (EC 1.2.1.41), encoded by ALDH18A1. PMID 10736367, 8761662. Closed in the default model.
- acetyl-CoA + glutamate → CoA + H+ + N-acetyl-L-glutamate in the mitochondria. MAR08416, encoded by NAGS. Closed in the default model.
- arginine + H2O → ornithine + urea in the cytosol. MAR03816 (EC 3.5.3.1), encoded by ARG2 or ARG1. PMID 12055339, 3583682, 743206, 9144563.
- H+ + ornithine → CO2 + putrescine in the cytosol. MAR04212 (EC 4.1.1.17), encoded by ODC1. PMID 10623504, 15670771, 6853503, 8608396.
- putrescine + S-adenosylmethioninamine → 5-methylthioadenosine + H+ + spermidine in the cytosol. MAR04075 (EC 2.5.1.16), encoded by SRM. PMID 2730590, 3109311.
- 5-methylthioadenosine + Pi → adenine + methylthioribose-1p in the cytosol. MAR05384 (EC 2.4.2.28), encoded by MTAP. PMID 1903946, 415762, 5378381, 7732755.
- S-adenosylmethioninamine + spermidine → 5-methylthioadenosine + H+ + spermine in the cytosol. MAR04077 (EC 2.5.1.16, 2.5.1.22), encoded by SMS or SRM. PMID 2730590, 3109311.
- CoA + H+ + N1-acetylspermidine ⇌ acetyl-CoA + spermidine in the cytosol. MAR06938 (EC 2.3.1.57), encoded by SAT1 or SAT2. PMID 10978316.
- CoA + H+ + N8-acetylspermidine ⇌ acetyl-CoA + spermidine in the cytosol. MAR06940, no gene assigned.
- acetyl-CoA + putrescine → CoA + H+ + N-acetylputrescine in the cytosol. MAR08603 (EC 2.3.1.57), encoded by SAT1 or SAT2.
- H2O + N-acetylputrescine + O2 → H+ + H2O2 + N4-acetylaminobutanal + NH3 in the cytosol. MAR08604 (EC 1.4.3.4), encoded by AOC1 or MAOB or AOC3 or AOC2 or MAOA.
- H2O + N4-acetylaminobutanal + NAD+ → 4-acetamidobutanoate + 2 H+ + NADH in the cytosol. MAR08605 (EC 1.2.1.3), encoded by ALDH3A2 or ALDH2 or ALDH1B1 or ALDH9A1 or ALDH7A1.
- H2O + O2 + putrescine → 4-aminobutanal + H+ + H2O2 + NH3 in the cytosol. MAR08606 (EC 1.4.3.22), encoded by AOC1 or AOC2. Closed in the default model.
- H2O + N-acetylornithine ⇌ acetate + ornithine in the cytosol. MAR08425 (EC 3.5.1.14), encoded by ABHD14A-ACY1 or ACY1.
- arginine + H2O → citrulline + H+ + NH3 in the cytosol. MAR03832 (EC 3.5.3.6), no gene assigned. Closed in the default model.
- CO2 + H2O → H+ + HCO3- in the mitochondria. MAR03956 (EC 4.2.1.1), encoded by CA5B or CA5A.
- H+ + SAM → CO2 + S-adenosylmethioninamine in the cytosol. MAR04073 (EC 4.1.1.50), encoded by AMD1. PMID 1764068.
- arginine + H+ + NADPH + O2 → H2O + N-(omega)-hydroxyarginine + NADP+ in the cytosol. MAR04190 (EC 1.14.13.39), encoded by NOS2 or NOS1 or NOS3. PMID 11125020, 7515853. Closed in the default model.
- 2 N-(omega)-hydroxyarginine + NADPH + 2 O2 → 2 citrulline + H+ + 2 H2O + NADP+ + 2 NO in the cytosol. MAR03993 (EC 1.14.13.39), encoded by NOS2 or NOS1 or NOS3. Closed in the default model.
- arginine + H+ → agmatine + CO2 in the mitochondria. MAR04191 (EC 4.1.1.19), encoded by AZIN2. PMID 10800966, 14738999. Closed in the default model.
- agmatine + H2O → putrescine + urea in the mitochondria. MAR04424 (EC 3.5.3.11), encoded by AGMAT. PMID 11804860, 14648699.
- H+ + ornithine → CO2 + putrescine in the extracellular. MAR04422 (EC 4.1.1.17), encoded by ODC1. PMID 10623504, 15670771, 6853503, 8608396.
- H2O + O2 + putrescine → 4-aminobutanal + H+ + H2O2 + NH3 in the extracellular. MAR04423 (EC 1.4.3.10, 1.4.3.6), encoded by AOC1 or AOC3 or AOC2. PMID 12072962, 15795708, 17006978, 6403048. Closed in the default model.
- creatine + H+ + SAH ⇌ guanidinoacetate + SAM in the cytosol. MAR04583 (EC 2.1.1.2), encoded by GAMT. PMID 11165387, 12969151, 13192118, 15465786, 8547310.
- H2O + O2 + spermine → H+ + H2O2 + NH3 + spermine monoaldehyde in the extracellular. MAR06932 (EC 1.4.3.6, 1.4.3.21, 1.4.3.22), encoded by AOC1 or AOC3 or AOC2. PMID 7040832, 10047787. Closed in the default model.
- H2O + O2 + spermine monoaldehyde → H+ + H2O2 + NH3 + spermine dialdehyde in the extracellular. MAR06935 (EC 1.4.3.6, 1.4.3.21, 1.4.3.22), encoded by AOC1 or AOC3 or AOC2. PMID 10047787, 7040832. Closed in the default model.
- H2O + O2 + spermidine → H+ + H2O2 + NH3 + spermidine monoaldehyde 1 in the extracellular. MAR06942 (EC 1.4.3.6, 1.4.3.21, 1.4.3.22), encoded by AOC1 or AOC3 or AOC2. PMID 10047787, 7040832. Closed in the default model.
- H2O + O2 + spermidine monoaldehyde 1 → H+ + H2O2 + NH3 + spermidine dialdehyde in the extracellular. MAR06948 (EC 1.4.3.6, 1.4.3.21, 1.4.3.22), encoded by AOC1 or AOC3 or AOC2. PMID 7040832, 10047787. Closed in the default model.
- H2O + O2 + spermidine → H+ + H2O2 + NH3 + spermidine monoaldehyde 2 in the extracellular. MAR06945 (EC 1.4.3.6, 1.4.3.21, 1.4.3.22), encoded by AOC1 or AOC3 or AOC2. PMID 7040832, 10047787. Closed in the default model.
- H2O + O2 + spermidine monoaldehyde 2 → H+ + H2O2 + NH3 + spermidine dialdehyde in the extracellular. MAR06951 (EC 1.4.3.6, 1.4.3.21, 1.4.3.22), encoded by AOC1 or AOC3 or AOC2. PMID 10047787, 7040832. Closed in the default model.
- 1,3-diaminopropane + 1-pyrroline → dehydrospermidine in the cytosol. MAR06966 (EC 2.5.1.46), encoded by DHPS. PMID 9188485, 9188485, 9188485, 9188485. Closed in the default model.
- dehydrospermidine + H+ + NADH → NAD+ + spermidine in the cytosol. MAR06965 (EC 2.5.1.46), encoded by DHPS. PMID 9188485, 9188485, 9188485, 9188485. Closed in the default model.
- arginine + H2O → ornithine + urea in the mitochondria. MAR08426 (EC 3.5.3.1), encoded by ARG2 or ARG1.
- ADP + creatine-phosphate + H+ → ATP + creatine in the mitochondria. MAR08427 (EC 2.7.3.2), encoded by CKM or CKMT2 or CKB or CKMT1A or CKMT1B. Closed in the default model.
- creatine-phosphate → creatinine + Pi in the cytosol. MAR08431, no gene assigned.
- FAD + sarcosine + THF → 5,10-methylene-THF + FADH2 + glycine in the mitochondria. MAR08432 (EC 1.5.8.3), encoded by SARDH.
- 2,3-diketo-5-methylthiopentyl-1-phosphate + H2O + O2 → 4-methylthio-2-oxobutanoic acid + formate + 2 H+ + Pi in the cytosol. 2, 3-Diketo-5-Methylthio-1-Phosphopentane Degradation Reaction, no gene assigned. PMID 2543672. Closed in the default model.
- 4-methylthio-2-oxobutanoic acid + glutamine + 2 H+ → glutamate + methionine in the cytosol. MAR08607, no gene assigned.
- arginine + 2 NADPH + 2 O2 → citrulline + 2 H2O + 2 NADP+ + NO in the cytosol. L-Arginine, NADPH:Oxygen Oxidoreductase (Nitric-Oxide-Forming) (EC 1.14.13.39), encoded by NOS2 or NOS1 or NOS3. PMID 11125020, 7515853.
- 1-pyrroline-5-carboxylate + H+ + H2O → L-glutamate 5-semialdehyde in the cytosol. MAR03819 (EC 1.5.1.12), encoded by ALDH4A1. Closed in the default model.
- 1-pyrroline-5-carboxylate + 2 H+ + NADPH → NADP+ + proline in the cytosol. MAR03833 (EC 1.5.1.2), encoded by PYCR3 or PYCR2 or PYCR1 or LEFTY1. PMID 12514185, 2722838, 3768405, 6250440. Closed in the default model.
- AKG + O2 + proline → CO2 + succinate + trans-4-hydroxy-L-proline in the cytosol. MAR04776 (EC 1.14.11.2), encoded by P4HA2 or P4HA1 or P4HA3. Closed in the default model.
- NAD+ + trans-4-hydroxy-L-proline → 2 H+ + L-1-pyrroline-3-hydroxy-5-carboxylate + NADH in the cytosol. MAR04778 (EC 1.5.1.2), encoded by PYCR3 or PYCR2 or PYCR1 or LEFTY1. PMID 12514185, 3768405, 6250440, 675382. Closed in the default model.
- NADP+ + trans-4-hydroxy-L-proline → 2 H+ + L-1-pyrroline-3-hydroxy-5-carboxylate + NADPH in the cytosol. MAR04780 (EC 1.5.1.2), encoded by PYCR3 or PYCR2 or PYCR1 or LEFTY1. PMID 12514185, 3768405, 6250440, 675382. Closed in the default model.
- FAD + proline → 1-pyrroline-5-carboxylate + FADH2 + H+ in the cytosol. MAR08610 (EC 1.5.99.8), encoded by PRODH2. Closed in the default model.
- 1-pyrroline-5-carboxylate + 2 H+ + NADH → NAD+ + proline in the cytosol. MAR03835 (EC 1.5.1.2), encoded by PYCR3 or PYCR2 or PYCR1 or LEFTY1. PMID 12376638, 12514185, 16730026, 3768405, 6250440, 9003320. Closed in the default model.
- 1-pyrroline-5-carboxylate + 2 H+ + NADH → NAD+ + proline in the mitochondria. MAR03837 (EC 1.5.1.2), encoded by PYCR3 or PYCR2 or PYCR1 or LEFTY1. Closed in the default model.
- 1-pyrroline-5-carboxylate + H+ + ubiquinol ⇌ proline + ubiquinone in the mitochondria. MAR03838 (EC 1.5.99.8), encoded by PRODH or PRODH2. PMID 18506409.
- AKG + O2 + proline → CO2 + succinate + trans-4-hydroxy-L-proline in the mitochondria. MAR04777 (EC 1.14.11.2), encoded by P4HA2 or P4HA1 or P4HA3. Closed in the default model.
- NAD+ + trans-4-hydroxy-L-proline → 2 H+ + L-1-pyrroline-3-hydroxy-5-carboxylate + NADH in the mitochondria. MAR04779 (EC 1.5.1.2), encoded by PYCR3 or PYCR2 or PYCR1 or LEFTY1. PMID 12514185, 3768405, 6250440, 675382.
- 2 H2O + L-1-pyrroline-3-hydroxy-5-carboxylate + NAD+ → H+ + L-erythro-4-hydroxyglutamate + NADH in the mitochondria. MAR04784 (EC 1.5.1.12), encoded by ALDH4A1. PMID 1286669, 15535970, 2211729.
- AKG + L-erythro-4-hydroxyglutamate → 4-hydroxy-2-oxoglutarate + glutamate in the mitochondria. MAR04786 (EC 2.6.1.1, 2.6.1.23), encoded by GOT1 or GOT2.
- 4-hydroxy-2-oxoglutarate → glyoxalate + pyruvate in the mitochondria. MAR04787 (EC 4.1.3.16), encoded by HOGA1.
- 2 H+ + L-erythro-4-hydroxyglutamate + NADH → H2O + L-4-hydroxyglutamate semialdehyde + NAD+ in the mitochondria. MAR08097 (EC 1.5.1.12), encoded by ALDH4A1. Closed in the default model.
- L-erythro-4-hydroxyglutamate + OAA → 4-hydroxy-2-oxoglutarate + aspartate in the mitochondria. MAR08098 (EC 2.6.1.21), encoded by GOT2.
- 2 H2O + L-1-pyrroline-3-hydroxy-5-carboxylate + NADP+ → H+ + L-erythro-4-hydroxyglutamate + NADPH in the mitochondria. MAR04785 (EC 1.5.1.12), encoded by ALDH4A1. PMID 1286669, 2211729. Closed in the default model.
- H+ + H2O + L-1-pyrroline-3-hydroxy-5-carboxylate → L-4-hydroxyglutamate semialdehyde in the mitochondria. MAR08096 (EC 1.5.1.12), encoded by ALDH4A1. Closed in the default model.
- NADP+ + trans-4-hydroxy-L-proline → 2 H+ + L-1-pyrroline-3-hydroxy-5-carboxylate + NADPH in the mitochondria. MAR04781 (EC 1.5.1.2), encoded by PYCR3 or PYCR2 or PYCR1 or LEFTY1. PMID 12514185, 3768405, 6250440, 675382. Closed in the default model.
- FAD + proline → 1-pyrroline-5-carboxylate + FADH2 + H+ in the mitochondria. MAR08611 (EC 1.5.99.8), encoded by PRODH or PRODH2. Closed in the default model.
- 1-pyrroline-5-carboxylate + 2 H+ + NADPH → NADP+ + proline in the mitochondria. MAR08609 (EC 1.5.1.2), encoded by PYCR3 or PYCR2 or PYCR1 or LEFTY1. Closed in the default model.